Path2Models BMID000000142088: Lysine degradation
Organism: Chlamydia trachomatis L2b/LST
2 reactions and 3 genes.
The model assigns no subsystems; reactions are grouped by the KEGG pathway of their KEGG reaction, so a group may be only a fragment of its pathway. Arrows are two-way because the pipeline did not curate directions.

1. 2-Oxoadipate:lipoamde 2-oxidoreductase(decarboxylating and acceptor-succinylating), EC 1.2.4.2
   2 H(+) + 2-oxoadipate(2-) + Enzyme N6-(lipoyl)lysine ⇌ CO(2) + [Dihydrolipoyllysine-residue succinyltransferase] S-glutaryldihydrolipoyllysine  (intracellular)
   Genes: L2BLST_00056

2. Glutaryl-CoA:dihydrolipoamide S-succinyltransferase, EC 2.3.1.61
   dihydrolipoylprotein + glutaryl-CoA(5-) ⇌ CoA + [Dihydrolipoyllysine-residue succinyltransferase] S-glutaryldihydrolipoyllysine  (intracellular)
   Genes: L2BLST_00057 or L2BLST_00414

Genes: L2BLST_00056, L2BLST_00057, L2BLST_00414